2676753.3 (emmamglass/bacterialvaginosis_interactions): genome-scale metabolic model of Bifidobacteriaceae bacterium NR043
File 2676753.3.sbml in the GitHub repository emmamglass/bacterialvaginosis_interactions.

The model has 762 reactions, 805 metabolites and 366 genes. Metabolites by compartment: cytosol 694, extracellular 111.
The model file names no subsystems; reactions are grouped by the subsystem or pathway that their identifiers have in BiGG, VMH, KEGG or MetaCyc, so a group may be only a fragment of its pathway.

Subsystems (reactions, genes):
- Exchange and demand reactions: 112, 0
- Reactions with no subsystem: 93, 39
- Transport: 62, 0
- Purine metabolism: 60, 53
- Pyrimidine metabolism: 34, 35
- Fatty acid biosynthesis: 33, 5
- Cysteine and methionine metabolism: 18, 18
- Glycolysis / Gluconeogenesis: 17, 22
- Phenylalanine, tyrosine and tryptophan biosynthesis: 14, 13
- One carbon pool by folate: 14, 9
- Arginine and proline metabolism: 14, 11
- Pentose phosphate pathway: 13, 17
- Starch and sucrose metabolism: 12, 12
- Amino sugar and nucleotide sugar metabolism: 12, 10
- Nicotinate and nicotinamide metabolism: 12, 12
- Glycine, serine and threonine metabolism: 11, 11
- Alanine, aspartate and glutamate metabolism: 11, 16
- Pantothenate and CoA biosynthesis: 10, 7
- Porphyrin and chlorophyll metabolism: 10, 11
- Terpenoid backbone biosynthesis: 9, 7
- Phenylalanine metabolism: 9, 10
- Peptidoglycan biosynthesis: 8, 6
- Thiamine metabolism: 7, 5
- Glycerophospholipid metabolism: 6, 5
- Drug metabolism - other enzymes: 6, 5
- Fructose and mannose metabolism: 5, 5
- Tyrosine metabolism: 5, 4
- Glycerolipid metabolism: 5, 7
- Folate biosynthesis: 5, 4
- Pyruvate metabolism: 4, 4
- Riboflavin metabolism: 4, 3
- Galactose metabolism: 4, 6
- Selenocompound metabolism: 4, 11
- Vitamin B6 metabolism: 4, 2
- Sphingolipid metabolism: 4, 3
- Propanoate metabolism: 4, 4
- Lysine biosynthesis: 4, 7
- Valine, leucine and isoleucine degradation: 4, 3
- Carbon fixation in photosynthetic organisms: 3, 4
- Methane metabolism: 3, 3
- Valine, leucine and isoleucine biosynthesis: 3, 3
- Citrate cycle (TCA cycle): 3, 4
- Aminobenzoate degradation: 3, 3
- Streptomycin biosynthesis: 3, 3
- Taurine and hypotaurine metabolism: 3, 2
- Glyoxylate and dicarboxylate metabolism: 3, 3
- D-Glutamine and D-glutamate metabolism: 3, 3
- Biotin metabolism: 2, 2
- D-Alanine metabolism: 2, 4
- Chloroalkane and chloroalkene degradation: 2, 1
- Naphthalene degradation: 2, 1
- Fatty Acid Degradation: 2, 2
- Butanoate metabolism: 2, 2
- Tryptophan metabolism: 2, 3
- Inositol phosphate metabolism: 2, 1
- molybdenum cofactor biosynthesis: 2, 3
- Aminoacyl-tRNA biosynthesis: 2, 4
- Ubiquinone and other terpenoid-quinone biosynthesis: 2, 3
- Cyanoamino acid metabolism: 2, 1
- Glutathione metabolism: 2, 1
- Pentose and glucuronate interconversions: 2, 2
- Sulfur metabolism: 2, 1
- Carotenoid biosynthesis: 2, 0
- archaetidylserine and archaetidylethanolamine biosynthesis: 2, 0
- hypotaurine degradation: 2, 0
- pyoverdine I biosynthesis: 2, 0
- Nitrogen metabolism: 1, 4
- Limonene and pinene degradation: 1, 1
- Caprolactam degradation: 1, 1
- Biosynthesis of ansamycins: 1, 2
- Steroid hormone biosynthesis: 1, 1
- Ascorbate and aldarate metabolism: 1, 4
- superpathway of seleno-compound metabolism: 1, 2
- Styrene degradation: 1, 2
- cyanate degradation: 1, 1
- Fatty acid elongation: 1, 1
- Histidine metabolism: 1, 1
- enterobacterial common antigen biosynthesis: 1, 1
- glycerol degradation V: 1, 1
- Phenylpropanoid biosynthesis: 1, 1
- Synthesis and degradation of ketone bodies: 1, 1
- Butirosin and neomycin biosynthesis: 1, 1
- lactose degradation II: 1, 1
- Benzoate degradation: 1, 1
- Chlorocyclohexane and chlorobenzene degradation: 1, 1
- superpathway of ergosterol biosynthesis I: 1, 0
- indole-3-acetate degradation: 1, 0
- phosphopantothenate biosynthesis III (archaebacteria): 1, 0
- beta-Alanine metabolism: 1, 0
- poly(ribitol phosphate) wall teichoic acid biosynthesis I (B. subtilis): 1, 0
- superpathway of phospholipid biosynthesis I (bacteria): 1, 0
- cellulose degradation I (cellulosome): 1, 0
- assimilatory sulfate reduction II: 1, 0
- L-methionine biosynthesis IV (archaea): 1, 0
- iron reduction and absorption: 1, 0
- nitrogen fixation II (flavodoxin): 1, 0
- 1,3-propanediol biosynthesis (engineered): 1, 0
- nitrogen fixation I (ferredoxin): 1, 0
- hydrogen production I: 1, 0
- nitrite-dependent anaerobic methane oxidation: 1, 0

Biomass reaction Biomass Reaction: 0.4 Protein biosynthesis + 0.15 RNA transcription + 0.05 DNA replication + 0.05 Lipid + 0.2 Cell Wall polymer + 0.2 Cofactor Pool + 20 H2O + 20 ATP => Biomass + 20 ADP + 20 Phosphate